One subsystem of GCA_000024265.1 (dienerlab/2026_strain_course), a genome-scale metabolic model of an organism or community that the file does not name: 22 reactions and 8 genes.

reaction | equation | compartment | EC | gene rule | PMID
ATP:acetate phosphotransferase | ATP + Acetate <-> ADP + Acetylphosphate | cytosol | 2.7.2.1 | CP001726_1_1725 | -
2-phospho-D-glycerate hydro-lyase (phosphoenolpyruvate-forming) | 2-Phospho-D-glycerate <-> H2O + Phosphoenolpyruvate | cytosol | 4.2.1.11 | CP001726_1_2790 | -
ATP:pyruvate 2-O-phosphotransferase | H+ + ADP + Phosphoenolpyruvate -> Pyruvate + ATP | cytosol | 2.7.1.40 | CP001726_1_1113 | -
(S)-Lactate:NAD+ oxidoreductase | NAD + L-Lactate <-> H+ + Pyruvate + NADH | cytosol | 1.1.1.27 | CP001726_1_2249 | -
GTP:pyruvate 2-O-phosphotransferase | H+ + Phosphoenolpyruvate + GDP -> Pyruvate + GTP | cytosol | 2.7.1.40 | CP001726_1_1113 | -
CTP:pyruvate 2-O-phosphotransferase | H+ + Phosphoenolpyruvate + CDP -> Pyruvate + CTP | cytosol | 2.7.1.40 | CP001726_1_1113 | -
UTP:pyruvate 2-O-phosphotransferase | H+ + UDP + Phosphoenolpyruvate -> Pyruvate + UTP | cytosol | 2.7.1.40 | CP001726_1_1113 | -
ITP:pyruvate 2-O-phosphotransferase | H+ + Phosphoenolpyruvate + IDP -> Pyruvate + ITP | cytosol | 2.7.1.40 | CP001726_1_1113 | -
dATP:pyruvate 2-O-phosphotransferase | H+ + Phosphoenolpyruvate + dADP -> Pyruvate + dATP | cytosol | 2.7.1.40 | CP001726_1_1113 | -
dGTP:pyruvate 2-O-phosphotransferase | H+ + Phosphoenolpyruvate + dGDP -> Pyruvate + dGTP | cytosol | 2.7.1.40 | CP001726_1_1113 | -
NTP:pyruvate O2-phosphotransferase | H+ + Phosphoenolpyruvate + NDP -> Pyruvate + NTP | cytosol | 2.7.1.40 | CP001726_1_1113 | -
D-glucose-6-phosphate aldose-ketose-isomerase | D-glucose-6-phosphate <-> D-fructose-6-phosphate | cytosol | 5.3.1.9 | - | -
sedoheptulose-7-phosphate:D-glyceraldehyde-3-phosphate glyceronetransferase | Glyceraldehyde3-phosphate + Sedoheptulose7-phosphate <-> D-fructose-6-phosphate + D-Erythrose4-phosphate | cytosol | 2.2.1.2 | CP001726_1_1086 | -
beta-D-Glucose 6-phosphate ketol-isomerase | beta-D-Glucose 6-phosphate <-> D-fructose-6-phosphate | cytosol | 5.3.1.9 | - | -
D-Glyceraldehyde-3-phosphate:NAD+ oxidoreductase(phosphorylating) | Phosphate + NAD + Glyceraldehyde3-phosphate <-> H+ + NADH + 1,3-Bisphospho-D-glycerate | cytosol | 1.2.1.12 | CP001726_1_1776 | -
ATP:3-phospho-D-glycerate 1-phosphotransferase | ATP + 3-Phosphoglycerate <-> ADP + 1,3-Bisphospho-D-glycerate | cytosol | 2.7.2.3 | CP001726_1_1775 | -
ATP:propanoate phosphotransferase | ATP + Propionate <-> ADP + Propionyl phosphate | cytosol | 2.7.2.15, 2.7.2.1 | CP001726_1_1725 | -
2-Phospho-D-glycerate 2,3-phosphomutase | 2-Phospho-D-glycerate <-> 3-Phosphoglycerate | cytosol | 5.4.2.12 | CP001726_1_1773 | -
alpha-D-Glucose 6-phosphate ketol-isomerase | D-glucose-6-phosphate <-> beta-D-Glucose 6-phosphate | cytosol | 5.3.1.9 | - | -
3-Mercaptolactate:NAD+ oxidoreductase | NAD + 3-Mercaptolactate <-> H+ + NADH + Mercaptopyruvate | cytosol | 1.1.1.27 | CP001726_1_2249 | -
3-Phospho-D-erythronate hydro-lyase | 3-Phospho-D-erythronate <-> H2O + Phosphoenol-4-deoxy-3-tetrulosonate | cytosol | 4.2.1.11 | CP001726_1_2790 | -
alpha-D-Glucose 6-phosphate ketol-isomerase | 6-O-phosphonato-alpha-D-glucopyranose <-> 6-O-phosphonato-beta-D-fructofuranose | cytosol | 5.3.1.9 | - | -

Subsystem: Bifidobacterium shunt